One carbon pool by folate in Prevotella sp. 885
Subsystem of 2022527.0 (lanl/friendlyNets), a genome-scale metabolic model of Prevotella sp. 885. It holds 9 reactions and 7 genes.
The model file names no subsystems; reactions are grouped by the subsystem or pathway that their identifiers have in BiGG, VMH, KEGG or MetaCyc, so a group may be only a fragment of its pathway.

reaction | equation | compartment | EC | gene rule | PMID
5-methyltetrahydrofolate:NADP+ oxidoreductase | NADP + 5-Methyltetrahydrofolate ⇌ NADPH + 5-10-Methylenetetrahydrofolate + H+ | cytosol | 1.5.1.20 | WP_094881417.1 | -
5,10-methylenetetrahydrofolate:NADP+ oxidoreductase | NADP + 5-10-Methylenetetrahydrofolate ⇌ 5-10-Methenyltetrahydrofolate + NADPH | cytosol | 1.5.1.5 | WP_094881274.1 | -
5,10-Methenyltetrahydrofolate 5-hydrolase(decyclizing) | H2O + 5-10-Methenyltetrahydrofolate ⇌ H+ + 10-Formyltetrahydrofolate | cytosol | 3.5.4.9 | WP_094881274.1 | -
5-Formiminotetrahydrofolate ammonia-lyase (cyclizing) | NH3 + 5-10-Methenyltetrahydrofolate → 5-Formiminotetrahydrofolate + 2 H+ | cytosol | 4.3.1.4 | WP_094879986.1 | -
S-Aminomethyldihydrolipoylprotein:(6S)-tetrahydrofolate aminomethyltransferase (ammonia-forming) | H2O + 5-10-Methenyltetrahydrofolate ⇌ H+ + 5-Formyltetrahydrofolate | cytosol | 2.1.2.10 | WP_094881808.1 | -
5-Formyltetrahydrofolate cyclo-ligase (ADP-forming) | 5-Formyltetrahydrofolate + ATP → ADP + Phosphate + 5-10-Methenyltetrahydrofolate | cytosol | 6.3.3.2 | WP_094880156.1 | -
Formate:tetrahydrofolate ligase (ADP-forming) | ATP + Formate + Tetrahydrofolate → ADP + Phosphate + 10-Formyltetrahydrofolate | cytosol | 6.3.4.3 | WP_094881005.1 | -
5,6,7,8-Tetrahydrofolate:NADP+ oxidoreductase | NADP + Tetrahydrofolate ⇌ NADPH + H+ + Dihydrofolate | cytosol | 1.5.1.3 | WP_094880398.1 | -
Dihydrofolate:NADP+ oxidoreductase | Dihydrofolate + NADP ⇌ Folate + NADPH + H+ | cytosol | 1.5.1.3 | WP_094880398.1 | -

Genes: WP_094881417.1, WP_094881274.1, WP_094879986.1, WP_094880156.1, WP_094881005.1, WP_094881808.1, WP_094880398.1